Cardiolipin Biosynthesis CL(18:2(9Z,12Z)/18:0/20:4(5Z,8Z,11Z,14Z)/22:6(4Z,7Z,10Z,13Z,16Z,19Z)) (SMP0657230)

Organism: Rattus norvegicus
Category: Metabolite Pathway / Metabolic

Description:
Cardiolipin (CL) is an important component of the inner mitochondrial membrane where it constitutes about 20% of the total lipid composition. It is essential for the optimal function of numerous enzymes that are involved in mitochondrial energy metabolism (Wikipedia). Cardiolipin biosynthesis occurs mainly in the mitochondria, but there also exists an alternative synthesis route for CDP-diacylglycerol that takes place in the endoplasmic reticulum. This second route may supplement this pathway. All membrane-localized enzymes are coloured dark green in the image. First, dihydroxyacetone phosphate (or glycerone phosphate) from glycolysis is used by the cytosolic enzyme glycerol-3-phosphate dehydrogenase [NAD(+)] to synthesize sn-glycerol 3-phosphate. Second, the mitochondrial outer membrane enzyme glycerol-3-phosphate acyltransferase esterifies an acyl-group to the sn-1 position of sn-glycerol 3-phosphate to form 1-acyl-sn-glycerol 3-phosphate (lysophosphatidic acid or LPA). Third, the enzyme 1-acyl-sn-glycerol-3-phosphate acyltransferase converts LPA into phosphatidic acid (PA or 1,2-diacyl-sn-glycerol 3-phosphate) by esterifying an acyl-group to the sn-2 position of the glycerol backbone. PA is then transferred to the inner mitochondrial membrane to continue cardiolipin synthesis. Fourth, magnesium-dependent phosphatidate cytidylyltransferase catalyzes the conversion of PA into CDP-diacylglycerol. Fifth, CDP-diacylglycerol--glycerol-3-phosphate 3-phosphatidyltransferase synthesizes phosphatidylglycerophosphate (PGP). Sixth, phosphatidylglycerophosphatase and protein-tyrosine phosphatase dephosphorylates PGP to form phosphatidylglycerol (PG). Last, cardiolipin synthase catalyzes the synthesis of cardiolipin by transferring a phosphatidyl group from a second CDP-diacylglycerol to PG. It requires a divalent metal cation cofactor.

References:
PMID 15057822, PMID 22673903, PMID 15489334, PMID 15632090